One subsystem of C_reinhardtii_iCre1355_auto (ankueken/network_reduction_by_balanced_complexes), a genome-scale metabolic model of an organism or community that the file does not name: 333 reactions (part 1 of 3).
The model file names no subsystems; reactions are grouped by the subsystem or pathway that their identifiers have in BiGG, VMH, KEGG or MetaCyc, so a group may be only a fragment of its pathway.

reaction | equation | compartment | EC | gene rule | PMID
Glycerol-3-phosphate acyltransferase (C16:0) | Glycerol 3-phosphate + Palmitoyl-ACP (n-C16:0ACP) => 1-hexadecanoyl-sn-glycerol 3-phosphate + ACP | chloroplast | 2.3.1.15 | - | -
1-hexadecanoyl-sn-glycerol 3-phosphate O-acyltransferase (n-C16:0) (ACP substrate) | 1-hexadecanoyl-sn-glycerol 3-phosphate + Palmitoyl-ACP (n-C16:0ACP) => ACP + 1,2-dihexadecanoyl-sn-glycerol 3-phosphate | chloroplast | 2.3.1.51 | - | -
Phosphatidate phosphatase (n-C16:0) | H2O + 1,2-dihexadecanoyl-sn-glycerol 3-phosphate => 1,2-Diacyl-sn-glycerol (dihexadecanoyl, n-C16:0) + Phosphate | chloroplast | 3.1.3.4 | - | -
Diacylglycerol kinase (n-C16:0) | 1,2-Diacyl-sn-glycerol (dihexadecanoyl, n-C16:0) + ATP C10H12N5O13P3 => ADP C10H12N5O10P2 + H+ + 1,2-dihexadecanoyl-sn-glycerol 3-phosphate | chloroplast | 2.7.1.107 | - | -
Sulfolipid synthase (16:0/16:0) | 1,2-Diacyl-sn-glycerol (dihexadecanoyl, n-C16:0) + UDP-6-sulfoquinovose => H+ + Sulfoquinovosyldiacylglycerol (n-C16 0) + UDP C9H11N2O12P2 | chloroplast | - | - | -
Glycerol-3-phosphate: acyl-coa acyltransferase (18:1(9Z)) | Glycerol 3-phosphate + (9Z)-octadecenoyl-coa => 1-octadec-9-enoyl-sn-glycerol 3-phosphate + CoA | cytosol | - | - | -
1-octadec-9-enoyl-sn-glycerol 3-phosphateO-acyltransferase (n-C16:0) (CoA substrate) | 1-octadec-9-enoyl-sn-glycerol 3-phosphate + Palmitoyl-CoA (n-C16:0CoA) => CoA + 1-(9Z)-octadecenoyl,2-hexadecanoyl-sn-glycerol 3-phosphate | cytosol | - | - | -
Phospholipid: diacylglycerol acyltransferase (16:0) | 1,2-Diacyl-sn-glycerol (1-hexadecanoyl,2-(11Z)-octadecenoyl, 16:0/18:1(11Z)) + 1-(9Z)-octadecenoyl,2-hexadecanoyl-sn-glycerol 3-phosphate => 1-octadec-9-enoyl-sn-glycerol 3-phosphate + Triacylglycerol (16:0/18:1(11Z)/16:0) | cytosol | - | - | -
1-octadec-9-enoyl-sn-glycerol 3-phosphateO-acyltransferase ((11Z)-C18:1) (CoA substrate) | 1-octadec-9-enoyl-sn-glycerol 3-phosphate + (11Z)-octadecenoyl-coa => CoA + 1-(9Z)-octadecenoyl,2-(11Z)-octadecenoyl-sn-glycerol 3-phosphate | cytosol | - | - | -
Phosphatidate phosphatase (18:1(9Z)/18:1(11Z)) | H2O + 1-(9Z)-octadecenoyl,2-(11Z)-octadecenoyl-sn-glycerol 3-phosphate => 1,2-Diacyl-sn-glycerol (1-(9Z)-octadecenoyl,2-(11Z)-octadecenoyl, 18:1(9Z)/18:1(11Z)) + Phosphate | cytosol | - | - | -
Acyl-CoA: diacylglycerol acyltransferase (16:0) | 1,2-Diacyl-sn-glycerol (1-(9Z)-octadecenoyl,2-(11Z)-octadecenoyl, 18:1(9Z)/18:1(11Z)) + Palmitoyl-CoA (n-C16:0CoA) => CoA + Triacylglycerol (18:1(9Z)/18:1(11Z)/16:0) | cytosol | - | - | -
Triacylglycerol acylhydrolase (18:1(9Z)/18:1(11Z)/16:0) | H2O + Triacylglycerol (18:1(9Z)/18:1(11Z)/16:0) => 1,2-Diacyl-sn-glycerol (1-(9Z)-octadecenoyl,2-(11Z)-octadecenoyl, 18:1(9Z)/18:1(11Z)) + H+ + Hexadecanoate (n-C16:0) | cytosol | - | - | -
Acyl-CoA: diacylglycerol acyltransferase (18:0) | 1,2-Diacyl-sn-glycerol (1-(9Z)-octadecenoyl,2-(11Z)-octadecenoyl, 18:1(9Z)/18:1(11Z)) + Octadecanoyl-coa => CoA + Triacylglycerol (18:1(9Z)/18:1(11Z)/18:0) | cytosol | - | - | -
Triacylglycerol acylhydrolase (18:1(9Z)/18:1(11Z)/18:0) | H2O + Triacylglycerol (18:1(9Z)/18:1(11Z)/18:0) => 1,2-Diacyl-sn-glycerol (1-(9Z)-octadecenoyl,2-(11Z)-octadecenoyl, 18:1(9Z)/18:1(11Z)) + H+ + Octadecanoate (n-C18:0) | cytosol | - | - | -
Acyl-CoA: diacylglycerol acyltransferase (18:1(11Z)) | 1,2-Diacyl-sn-glycerol (1-(9Z)-octadecenoyl,2-(11Z)-octadecenoyl, 18:1(9Z)/18:1(11Z)) + (11Z)-octadecenoyl-coa => CoA + Triacylglycerol (18:1(9Z)/18:1(11Z)/18:1(11Z)) | cytosol | - | - | -
Triacylglycerol acylhydrolase (18:1(9Z)/18:1(11Z)/18:1(11Z)) | H2O + Triacylglycerol (18:1(9Z)/18:1(11Z)/18:1(11Z)) => 1,2-Diacyl-sn-glycerol (1-(9Z)-octadecenoyl,2-(11Z)-octadecenoyl, 18:1(9Z)/18:1(11Z)) + H+ + Octadecenoate (n-C18:1) | cytosol | - | - | -
Acyl-CoA: diacylglycerol acyltransferase (18:1(9Z)) | 1,2-Diacyl-sn-glycerol (1-(9Z)-octadecenoyl,2-(11Z)-octadecenoyl, 18:1(9Z)/18:1(11Z)) + (9Z)-octadecenoyl-coa => CoA + Triacylglycerol (18:1(9Z)/18:1(11Z)/18:1(9Z)) | cytosol | - | - | -
Triacylglycerol acylhydrolase (18:1(9Z)/18:1(11Z)/18:1(9Z)) | H2O + Triacylglycerol (18:1(9Z)/18:1(11Z)/18:1(9Z)) => 1,2-Diacyl-sn-glycerol (1-(9Z)-octadecenoyl,2-(11Z)-octadecenoyl, 18:1(9Z)/18:1(11Z)) + H+ + Octadecenoate (18:1(9Z)) | cytosol | - | - | -
Acyl-CoA: diacylglycerol acyltransferase (18:3(5Z,9Z,12Z)) | 1,2-Diacyl-sn-glycerol (1-(9Z)-octadecenoyl,2-(11Z)-octadecenoyl, 18:1(9Z)/18:1(11Z)) + Pinolenyl-coa => CoA + Triacylglycerol (18:1(9Z)/18:1(11Z)/18:3(5Z,9Z,12Z)) | cytosol | - | - | -
Triacylglycerol acylhydrolase (18:1(9Z)/18:1(11Z)/18:3(5Z,9Z,12Z)) | H2O + Triacylglycerol (18:1(9Z)/18:1(11Z)/18:3(5Z,9Z,12Z)) => 1,2-Diacyl-sn-glycerol (1-(9Z)-octadecenoyl,2-(11Z)-octadecenoyl, 18:1(9Z)/18:1(11Z)) + H+ + Pinolenic acid (18:3(5Z,9Z,12Z)) | cytosol | - | - | -
Acyl-CoA: diacylglycerol acyltransferase (18:4(5Z,9Z,12Z,15Z)) | 1,2-Diacyl-sn-glycerol (1-(9Z)-octadecenoyl,2-(11Z)-octadecenoyl, 18:1(9Z)/18:1(11Z)) + Coniferonyl-coa => CoA + Triacylglycerol (18:1(9Z)/18:1(11Z)/18:4(5Z,9Z,12Z,15Z)) | cytosol | - | - | -
Triacylglycerol acylhydrolase (18:1(9Z)/18:1(11Z)/18:4(5Z,9Z,12Z,15Z)) | H2O + Triacylglycerol (18:1(9Z)/18:1(11Z)/18:4(5Z,9Z,12Z,15Z)) => 1,2-Diacyl-sn-glycerol (1-(9Z)-octadecenoyl,2-(11Z)-octadecenoyl, 18:1(9Z)/18:1(11Z)) + Coniferonic acid (18:4(5Z,9Z,12Z,15Z)) | cytosol | - | - | -
Betaine lipid synthase (3-amino-3-carboxypropyltransferase) (18:1(9Z)/18:1(11Z)) | 1,2-Diacyl-sn-glycerol (1-(9Z)-octadecenoyl,2-(11Z)-octadecenoyl, 18:1(9Z)/18:1(11Z)) + S-Adenosyl-L-methionine => 5-Methylthioadenosine + Diacylglycerolhomoserine (18:1(9Z)/18:1(11Z)) + H+ | cytosol | - | - | -
Betaine lipid synthase (trimethylase) (18:1(9Z)/18:1(11Z)) | 3 S-Adenosyl-L-methionine + Diacylglycerolhomoserine (18:1(9Z)/18:1(11Z)) => 3 S-Adenosyl-L-homocysteine + Diacylglyceryl-N,N,N-trimethylhomoserine (18:1(9Z)/18:1(11Z)) + 3 H+ | cytosol | - | - | -
Oleate desaturase (18:2(9Z,12Z)/18:1(11Z)) | Diacylglyceryl-N,N,N-trimethylhomoserine (18:1(9Z)/18:1(11Z)) + 2 NADH + O2 => Diacylglyceryl-N,N,N-trimethylhomoserine (18:2(9Z,12Z)/18:1(11Z)) + 2 H2O + 2 NAD+ | cytosol | - | - | -
Linoleate desaturase (18:3(9Z,12Z,15Z)/18:1(11Z)) | Diacylglyceryl-N,N,N-trimethylhomoserine (18:2(9Z,12Z)/18:1(11Z)) + 2 NADH + O2 => Diacylglyceryl-N,N,N-trimethylhomoserine (18:3(9Z,12Z,15Z)/18:1(11Z)) + 2 H2O + 2 NAD+ | cytosol | - | - | -
1,2-diacyl-sn-glycerol acylhydrolase (18:1(9Z)/18:1(11Z)) | 1,2-Diacyl-sn-glycerol (1-(9Z)-octadecenoyl,2-(11Z)-octadecenoyl, 18:1(9Z)/18:1(11Z)) + H2O => H+ + 1-monoacylglycerol (18:1(9Z)) + Octadecenoate (n-C18:1) | cytosol | - | - | -
1-acylglycerol acylhydrolase (18:1(9Z)) | H2O + 1-monoacylglycerol (18:1(9Z)) => Glycerol + H+ + Octadecenoate (18:1(9Z)) | cytosol | - | - | -
Alcohol dehydrogenase  glycerol  NADP | Glycerol + NADP+ => D-Glyceraldehyde + H+ + NADPH | cytosol | 1.1.1.2, 1.1.1.21, 1.1.1.372 | - | -
Alcohol dehydrogenase  glycerol  NADP | D-Glyceraldehyde + H+ + NADPH => Glycerol + NADP+ | cytosol | 1.1.1.2, 1.1.1.21, 1.1.1.372 | - | -
Long-chain acyl-CoA synthetase (18:1(11Z)) | ATP C10H12N5O13P3 + CoA + Octadecenoate (n-C18:1) => AMP C10H12N5O7P + (11Z)-octadecenoyl-coa + Diphosphate | cytosol | - | - | -
Acyl-CoA: diacylglycerol acyltransferase (18:1(11Z)) | 1,2-Diacyl-sn-glycerol (1-hexadecanoyl,2-(11Z)-octadecenoyl, 16:0/18:1(11Z)) + (11Z)-octadecenoyl-coa => CoA + Triacylglycerol (16:0/18:1(11Z)/18:1(11Z)) | cytosol | - | - | -
Triacylglycerol acylhydrolase (16:0/18:1(11Z)/18:1(11Z)) | H2O + Triacylglycerol (16:0/18:1(11Z)/18:1(11Z)) => 1,2-Diacyl-sn-glycerol (1-hexadecanoyl,2-(11Z)-octadecenoyl, 16:0/18:1(11Z)) + H+ + Octadecenoate (n-C18:1) | cytosol | - | - | -
Acyl-CoA: diacylglycerol acyltransferase (16:0) | 1,2-Diacyl-sn-glycerol (1-hexadecanoyl,2-(11Z)-octadecenoyl, 16:0/18:1(11Z)) + Palmitoyl-CoA (n-C16:0CoA) => CoA + Triacylglycerol (16:0/18:1(11Z)/16:0) | cytosol | - | - | -
Triacylglycerol acylhydrolase (16:0/18:1(11Z)/16:0) | H2O + Triacylglycerol (16:0/18:1(11Z)/16:0) => 1,2-Diacyl-sn-glycerol (1-hexadecanoyl,2-(11Z)-octadecenoyl, 16:0/18:1(11Z)) + H+ + Hexadecanoate (n-C16:0) | cytosol | - | - | -
Acyl-CoA: diacylglycerol acyltransferase (18:0) | 1,2-Diacyl-sn-glycerol (1-hexadecanoyl,2-(11Z)-octadecenoyl, 16:0/18:1(11Z)) + Octadecanoyl-coa => CoA + Triacylglycerol (16:0/18:1(11Z)/18:0) | cytosol | - | - | -
Triacylglycerol acylhydrolase (16:0/18:1(11Z)/18:0) | H2O + Triacylglycerol (16:0/18:1(11Z)/18:0) => 1,2-Diacyl-sn-glycerol (1-hexadecanoyl,2-(11Z)-octadecenoyl, 16:0/18:1(11Z)) + H+ + Octadecanoate (n-C18:0) | cytosol | - | - | -
Acyl-CoA: diacylglycerol acyltransferase (18:1(9Z)) | 1,2-Diacyl-sn-glycerol (1-hexadecanoyl,2-(11Z)-octadecenoyl, 16:0/18:1(11Z)) + (9Z)-octadecenoyl-coa => CoA + Triacylglycerol (16:0/18:1(11Z)/18:1(9Z)) | cytosol | - | - | -
Triacylglycerol acylhydrolase (16:0/18:1(11Z)/18:1(9Z)) | H2O + Triacylglycerol (16:0/18:1(11Z)/18:1(9Z)) => 1,2-Diacyl-sn-glycerol (1-hexadecanoyl,2-(11Z)-octadecenoyl, 16:0/18:1(11Z)) + H+ + Octadecenoate (18:1(9Z)) | cytosol | - | - | -
Acyl-CoA: diacylglycerol acyltransferase (18:3(5Z,9Z,12Z)) | 1,2-Diacyl-sn-glycerol (1-hexadecanoyl,2-(11Z)-octadecenoyl, 16:0/18:1(11Z)) + Pinolenyl-coa => CoA + Triacylglycerol (16:0/18:1(11Z)/18:3(5Z,9Z,12Z)) | cytosol | - | - | -
Triacylglycerol acylhydrolase (16:0/18:1(11Z)/18:3(5Z,9Z,12Z)) | H2O + Triacylglycerol (16:0/18:1(11Z)/18:3(5Z,9Z,12Z)) => 1,2-Diacyl-sn-glycerol (1-hexadecanoyl,2-(11Z)-octadecenoyl, 16:0/18:1(11Z)) + H+ + Pinolenic acid (18:3(5Z,9Z,12Z)) | cytosol | - | - | -
Acyl-CoA: diacylglycerol acyltransferase (18:4(5Z,9Z,12Z,15Z)) | 1,2-Diacyl-sn-glycerol (1-hexadecanoyl,2-(11Z)-octadecenoyl, 16:0/18:1(11Z)) + Coniferonyl-coa => CoA + Triacylglycerol (16:0/18:1(11Z)/18:4(5Z,9Z,12Z,15Z)) | cytosol | - | - | -
Triacylglycerol acylhydrolase (16:0/18:1(11Z)/18:4(5Z,9Z,12Z,15Z)) | H2O + Triacylglycerol (16:0/18:1(11Z)/18:4(5Z,9Z,12Z,15Z)) => 1,2-Diacyl-sn-glycerol (1-hexadecanoyl,2-(11Z)-octadecenoyl, 16:0/18:1(11Z)) + Coniferonic acid (18:4(5Z,9Z,12Z,15Z)) | cytosol | - | - | -
Betaine lipid synthase (3-amino-3-carboxypropyltransferase) (16:0/18:1(11Z)) | 1,2-Diacyl-sn-glycerol (1-hexadecanoyl,2-(11Z)-octadecenoyl, 16:0/18:1(11Z)) + S-Adenosyl-L-methionine => 5-Methylthioadenosine + Diacylglycerolhomoserine (16:0/18:1(11Z)) + H+ | cytosol | - | - | -
Betaine lipid synthase (trimethylase) (16:0/18:1(11Z)) | 3 S-Adenosyl-L-methionine + Diacylglycerolhomoserine (16:0/18:1(11Z)) => 3 S-Adenosyl-L-homocysteine + Diacylglyceryl-N,N,N-trimethylhomoserine (16:0/18:1(11Z)) + 3 H+ | cytosol | - | - | -
1,2-diacyl-sn-glycerol acylhydrolase (16:0/18:1(11Z)) | 1,2-Diacyl-sn-glycerol (1-hexadecanoyl,2-(11Z)-octadecenoyl, 16:0/18:1(11Z)) + H2O => H+ + 1-monoacylglycerol (16:0) + Octadecenoate (n-C18:1) | cytosol | - | - | -
1-acylglycerol acylhydrolase (16:0) | H2O + 1-monoacylglycerol (16:0) => Glycerol + H+ + Hexadecanoate (n-C16:0) | cytosol | - | - | -
Diacylglycerol kinase (16:0/18:1(11Z)) | 1,2-Diacyl-sn-glycerol (1-hexadecanoyl,2-(11Z)-octadecenoyl, 16:0/18:1(11Z)) + ATP C10H12N5O13P3 => ADP C10H12N5O10P2 + H+ + 1-hexadecanoyl,2-(11Z)-octadecenoyl-sn-glycerol 3-phosphate | cytosol | - | - | -
Phosphatidate phosphatase (16:0/18:1(11Z)) | H2O + 1-hexadecanoyl,2-(11Z)-octadecenoyl-sn-glycerol 3-phosphate => 1,2-Diacyl-sn-glycerol (1-hexadecanoyl,2-(11Z)-octadecenoyl, 16:0/18:1(11Z)) + Phosphate | cytosol | - | - | -
Phospholipid: diacylglycerol acyltransferase (16:0) | 1,2-Diacyl-sn-glycerol (1-hexadecanoyl,2-(11Z)-octadecenoyl, 16:0/18:1(11Z)) + 1-(11Z)-octadecenoyl,2-hexadecanoyl-sn-glycerol 3-phosphate => 1-octadec-11-enoyl-sn-glycerol 3-phosphate + Triacylglycerol (16:0/18:1(11Z)/16:0) | cytosol | - | - | -
1-octadec-11-enoyl-sn-glycerol 3-phosphate O-acyltransferase (n-C16:0) (CoA substrate) | 1-octadec-11-enoyl-sn-glycerol 3-phosphate + Palmitoyl-CoA (n-C16:0CoA) => CoA + 1-(11Z)-octadecenoyl,2-hexadecanoyl-sn-glycerol 3-phosphate | cytosol | - | - | -
Phospholipid: diacylglycerol acyltransferase (16:0) | 1,2-Diacyl-sn-glycerol (1-hexadecanoyl,2-(9Z)-octadecenoyl, 16:0/18:1(9Z)) + 1-(11Z)-octadecenoyl,2-hexadecanoyl-sn-glycerol 3-phosphate => 1-octadec-11-enoyl-sn-glycerol 3-phosphate + Triacylglycerol (16:0/18:1(9Z)/16:0) | cytosol | - | - | -
1-octadec-11-enoyl-sn-glycerol 3-phosphate O-acyltransferase ((11Z)-C18:1) (CoA substrate) | 1-octadec-11-enoyl-sn-glycerol 3-phosphate + (11Z)-octadecenoyl-coa => CoA + 1-(11Z)-octadecenoyl,2-(11Z)-octadecenoyl-sn-glycerol 3-phosphate | cytosol | - | - | -
Phospholipid: diacylglycerol acyltransferase (18:1(11Z)) | 1,2-Diacyl-sn-glycerol (1-hexadecanoyl,2-(11Z)-octadecenoyl, 16:0/18:1(11Z)) + 1-(11Z)-octadecenoyl,2-(11Z)-octadecenoyl-sn-glycerol 3-phosphate => 1-octadec-11-enoyl-sn-glycerol 3-phosphate + Triacylglycerol (16:0/18:1(11Z)/18:1(11Z)) | cytosol | - | - | -
1-octadec-11-enoyl-sn-glycerol 3-phosphate O-acyltransferase ((9Z)-C18:1) (CoA substrate) | 1-octadec-11-enoyl-sn-glycerol 3-phosphate + (9Z)-octadecenoyl-coa => CoA + 1-(11Z)-octadecenoyl,2-(9Z)-octadecenoyl-sn-glycerol 3-phosphate | cytosol | - | - | -
Phosphatidate phosphatase (18:1(11Z)/18:1(9Z)) | H2O + 1-(11Z)-octadecenoyl,2-(9Z)-octadecenoyl-sn-glycerol 3-phosphate => 1,2-Diacyl-sn-glycerol (1-(11Z)-octadecenoyl,2-(9Z)-octadecenoyl, 18:1(11Z)/18:1(9Z)) + Phosphate | cytosol | - | - | -
Acyl-CoA: diacylglycerol acyltransferase (16:0) | 1,2-Diacyl-sn-glycerol (1-(11Z)-octadecenoyl,2-(9Z)-octadecenoyl, 18:1(11Z)/18:1(9Z)) + Palmitoyl-CoA (n-C16:0CoA) => CoA + Triacylglycerol (18:1(11Z)/18:1(9Z)/16:0) | cytosol | - | - | -
Triacylglycerol acylhydrolase (18:1(11Z)/18:1(9Z)/16:0) | H2O + Triacylglycerol (18:1(11Z)/18:1(9Z)/16:0) => 1,2-Diacyl-sn-glycerol (1-(11Z)-octadecenoyl,2-(9Z)-octadecenoyl, 18:1(11Z)/18:1(9Z)) + H+ + Hexadecanoate (n-C16:0) | cytosol | - | - | -
Acyl-CoA: diacylglycerol acyltransferase (18:0) | 1,2-Diacyl-sn-glycerol (1-(11Z)-octadecenoyl,2-(9Z)-octadecenoyl, 18:1(11Z)/18:1(9Z)) + Octadecanoyl-coa => CoA + Triacylglycerol (18:1(11Z)/18:1(9Z)/18:0) | cytosol | - | - | -
Triacylglycerol acylhydrolase (18:1(11Z)/18:1(9Z)/18:0) | H2O + Triacylglycerol (18:1(11Z)/18:1(9Z)/18:0) => 1,2-Diacyl-sn-glycerol (1-(11Z)-octadecenoyl,2-(9Z)-octadecenoyl, 18:1(11Z)/18:1(9Z)) + H+ + Octadecanoate (n-C18:0) | cytosol | - | - | -
Acyl-CoA: diacylglycerol acyltransferase (18:1(11Z)) | 1,2-Diacyl-sn-glycerol (1-(11Z)-octadecenoyl,2-(9Z)-octadecenoyl, 18:1(11Z)/18:1(9Z)) + (11Z)-octadecenoyl-coa => CoA + Triacylglycerol (18:1(11Z)/18:1(9Z)/18:1(11Z)) | cytosol | - | - | -
Triacylglycerol acylhydrolase (18:1(11Z)/18:1(9Z)/18:1(11Z)) | H2O + Triacylglycerol (18:1(11Z)/18:1(9Z)/18:1(11Z)) => 1,2-Diacyl-sn-glycerol (1-(11Z)-octadecenoyl,2-(9Z)-octadecenoyl, 18:1(11Z)/18:1(9Z)) + H+ + Octadecenoate (n-C18:1) | cytosol | - | - | -
Acyl-CoA: diacylglycerol acyltransferase (18:1(9Z)) | 1,2-Diacyl-sn-glycerol (1-(11Z)-octadecenoyl,2-(9Z)-octadecenoyl, 18:1(11Z)/18:1(9Z)) + (9Z)-octadecenoyl-coa => CoA + Triacylglycerol (18:1(11Z)/18:1(9Z)/18:1(9Z)) | cytosol | - | - | -
Triacylglycerol acylhydrolase (18:1(11Z)/18:1(9Z)/18:1(9Z)) | H2O + Triacylglycerol (18:1(11Z)/18:1(9Z)/18:1(9Z)) => 1,2-Diacyl-sn-glycerol (1-(11Z)-octadecenoyl,2-(9Z)-octadecenoyl, 18:1(11Z)/18:1(9Z)) + H+ + Octadecenoate (18:1(9Z)) | cytosol | - | - | -
Acyl-CoA: diacylglycerol acyltransferase (18:3(5Z,9Z,12Z)) | 1,2-Diacyl-sn-glycerol (1-(11Z)-octadecenoyl,2-(9Z)-octadecenoyl, 18:1(11Z)/18:1(9Z)) + Pinolenyl-coa => CoA + Triacylglycerol (18:1(11Z)/18:1(9Z)/18:3(5Z,9Z,12Z)) | cytosol | - | - | -
Triacylglycerol acylhydrolase (18:1(11Z)/18:1(9Z)/18:3(5Z,9Z,12Z)) | H2O + Triacylglycerol (18:1(11Z)/18:1(9Z)/18:3(5Z,9Z,12Z)) => 1,2-Diacyl-sn-glycerol (1-(11Z)-octadecenoyl,2-(9Z)-octadecenoyl, 18:1(11Z)/18:1(9Z)) + H+ + Pinolenic acid (18:3(5Z,9Z,12Z)) | cytosol | - | - | -
Acyl-CoA: diacylglycerol acyltransferase (18:4(5Z,9Z,12Z,15Z)) | 1,2-Diacyl-sn-glycerol (1-(11Z)-octadecenoyl,2-(9Z)-octadecenoyl, 18:1(11Z)/18:1(9Z)) + Coniferonyl-coa => CoA + Triacylglycerol (18:1(11Z)/18:1(9Z)/18:4(5Z,9Z,12Z,15Z)) | cytosol | - | - | -
Triacylglycerol acylhydrolase (18:1(11Z)/18:1(9Z)/18:4(5Z,9Z,12Z,15Z)) | H2O + Triacylglycerol (18:1(11Z)/18:1(9Z)/18:4(5Z,9Z,12Z,15Z)) => 1,2-Diacyl-sn-glycerol (1-(11Z)-octadecenoyl,2-(9Z)-octadecenoyl, 18:1(11Z)/18:1(9Z)) + Coniferonic acid (18:4(5Z,9Z,12Z,15Z)) | cytosol | - | - | -
Betaine lipid synthase (3-amino-3-carboxypropyltransferase) (18:1(11Z)/18:1(9Z)) | 1,2-Diacyl-sn-glycerol (1-(11Z)-octadecenoyl,2-(9Z)-octadecenoyl, 18:1(11Z)/18:1(9Z)) + S-Adenosyl-L-methionine => 5-Methylthioadenosine + Diacylglycerolhomoserine (18:1(11Z)/18:1(9Z)) + H+ | cytosol | - | - | -
Betaine lipid synthase (trimethylase) (18:1(11Z)/18:1(9Z)) | 3 S-Adenosyl-L-methionine + Diacylglycerolhomoserine (18:1(11Z)/18:1(9Z)) => 3 S-Adenosyl-L-homocysteine + Diacylglyceryl-N,N,N-trimethylhomoserine (18:1(11Z)/18:1(9Z)) + 3 H+ | cytosol | - | - | -
Oleate desaturase (18:1(11Z)/18:2(9Z,12Z)) (DGTS) | Diacylglyceryl-N,N,N-trimethylhomoserine (18:1(11Z)/18:1(9Z)) + 2 NADH + O2 => Diacylglyceryl-N,N,N-trimethylhomoserine (18:1(11Z)/18:2(9Z,12Z)) + 2 H2O + 2 NAD+ | cytosol | - | - | -
Delta5 desaturase (18:1(11Z)/18:3(5Z,9Z,12Z)) (DGTS) | Diacylglyceryl-N,N,N-trimethylhomoserine (18:1(11Z)/18:2(9Z,12Z)) + 2 NADH + O2 => Diacylglyceryl-N,N,N-trimethylhomoserine (18:1(11Z)/18:3(5Z,9Z,12Z)) + 2 H2O + 2 NAD+ | cytosol | - | - | -
Linoleate desaturase (18:1(11Z)/18:4(5Z,9Z,12Z,15Z)) (DGTS) | Diacylglyceryl-N,N,N-trimethylhomoserine (18:1(11Z)/18:3(5Z,9Z,12Z)) + 2 NADH + O2 => Diacylglyceryl-N,N,N-trimethylhomoserine (18:1(11Z)/18:4(5Z,9Z,12Z,15Z)) + 2 H2O + 2 NAD+ | cytosol | - | - | -
1,2-diacyl-sn-glycerol acylhydrolase (18:1(11Z)/18:1(9Z)) | 1,2-Diacyl-sn-glycerol (1-(11Z)-octadecenoyl,2-(9Z)-octadecenoyl, 18:1(11Z)/18:1(9Z)) + H2O => H+ + 1-monoacylglycerol (18:1(11Z)) + Octadecenoate (18:1(9Z)) | cytosol | - | - | -
1-acylglycerol acylhydrolase (18:1(11Z)) | H2O + 1-monoacylglycerol (18:1(11Z)) => Glycerol + H+ + Octadecenoate (n-C18:1) | cytosol | - | - | -
Diacylglycerol kinase (18:1(11Z)/18:1(9Z)) | 1,2-Diacyl-sn-glycerol (1-(11Z)-octadecenoyl,2-(9Z)-octadecenoyl, 18:1(11Z)/18:1(9Z)) + ATP C10H12N5O13P3 => ADP C10H12N5O10P2 + H+ + 1-(11Z)-octadecenoyl,2-(9Z)-octadecenoyl-sn-glycerol 3-phosphate | cytosol | - | - | -
Phospholipid: diacylglycerol acyltransferase (18:1(9Z)) | 1,2-Diacyl-sn-glycerol (1-hexadecanoyl,2-(11Z)-octadecenoyl, 16:0/18:1(11Z)) + 1-(11Z)-octadecenoyl,2-(9Z)-octadecenoyl-sn-glycerol 3-phosphate => 1-octadec-11-enoyl-sn-glycerol 3-phosphate + Triacylglycerol (16:0/18:1(11Z)/18:1(9Z)) | cytosol | - | - | -
Phospholipid: diacylglycerol acyltransferase (18:1(9Z)) | 1,2-Diacyl-sn-glycerol (1-hexadecanoyl,2-(9Z)-octadecenoyl, 16:0/18:1(9Z)) + 1-(11Z)-octadecenoyl,2-(9Z)-octadecenoyl-sn-glycerol 3-phosphate => 1-octadec-11-enoyl-sn-glycerol 3-phosphate + Triacylglycerol (16:0/18:1(9Z)/18:1(9Z)) | cytosol | - | - | -
Triacylglycerol acylhydrolase (16:0/18:1(9Z)/18:1(9Z)) | H2O + Triacylglycerol (16:0/18:1(9Z)/18:1(9Z)) => 1,2-Diacyl-sn-glycerol (1-hexadecanoyl,2-(9Z)-octadecenoyl, 16:0/18:1(9Z)) + H+ + Octadecenoate (18:1(9Z)) | cytosol | - | - | -
Acyl-CoA: diacylglycerol acyltransferase (16:0) | 1,2-Diacyl-sn-glycerol (1-hexadecanoyl,2-(9Z)-octadecenoyl, 16:0/18:1(9Z)) + Palmitoyl-CoA (n-C16:0CoA) => CoA + Triacylglycerol (16:0/18:1(9Z)/16:0) | cytosol | - | - | -
Triacylglycerol acylhydrolase (16:0/18:1(9Z)/16:0) | H2O + Triacylglycerol (16:0/18:1(9Z)/16:0) => 1,2-Diacyl-sn-glycerol (1-hexadecanoyl,2-(9Z)-octadecenoyl, 16:0/18:1(9Z)) + H+ + Hexadecanoate (n-C16:0) | cytosol | - | - | -
Acyl-CoA: diacylglycerol acyltransferase (18:0) | 1,2-Diacyl-sn-glycerol (1-hexadecanoyl,2-(9Z)-octadecenoyl, 16:0/18:1(9Z)) + Octadecanoyl-coa => CoA + Triacylglycerol (16:0/18:1(9Z)/18:0) | cytosol | - | - | -
Triacylglycerol acylhydrolase (16:0/18:1(9Z)/18:0) | H2O + Triacylglycerol (16:0/18:1(9Z)/18:0) => 1,2-Diacyl-sn-glycerol (1-hexadecanoyl,2-(9Z)-octadecenoyl, 16:0/18:1(9Z)) + H+ + Octadecanoate (n-C18:0) | cytosol | - | - | -
Acyl-CoA: diacylglycerol acyltransferase (18:1(11Z)) | 1,2-Diacyl-sn-glycerol (1-hexadecanoyl,2-(9Z)-octadecenoyl, 16:0/18:1(9Z)) + (11Z)-octadecenoyl-coa => CoA + Triacylglycerol (16:0/18:1(9Z)/18:1(11Z)) | cytosol | - | - | -
Triacylglycerol acylhydrolase (16:0/18:1(9Z)/18:1(11Z)) | H2O + Triacylglycerol (16:0/18:1(9Z)/18:1(11Z)) => 1,2-Diacyl-sn-glycerol (1-hexadecanoyl,2-(9Z)-octadecenoyl, 16:0/18:1(9Z)) + H+ + Octadecenoate (n-C18:1) | cytosol | - | - | -
Acyl-CoA: diacylglycerol acyltransferase (18:1(9Z)) | 1,2-Diacyl-sn-glycerol (1-hexadecanoyl,2-(9Z)-octadecenoyl, 16:0/18:1(9Z)) + (9Z)-octadecenoyl-coa => CoA + Triacylglycerol (16:0/18:1(9Z)/18:1(9Z)) | cytosol | - | - | -
Acyl-CoA: diacylglycerol acyltransferase (18:3(5Z,9Z,12Z)) | 1,2-Diacyl-sn-glycerol (1-hexadecanoyl,2-(9Z)-octadecenoyl, 16:0/18:1(9Z)) + Pinolenyl-coa => CoA + Triacylglycerol (16:0/18:1(9Z)/18:3(5Z,9Z,12Z)) | cytosol | - | - | -
Triacylglycerol acylhydrolase (16:0/18:1(9Z)/18:3(5Z,9Z,12Z)) | H2O + Triacylglycerol (16:0/18:1(9Z)/18:3(5Z,9Z,12Z)) => 1,2-Diacyl-sn-glycerol (1-hexadecanoyl,2-(9Z)-octadecenoyl, 16:0/18:1(9Z)) + H+ + Pinolenic acid (18:3(5Z,9Z,12Z)) | cytosol | - | - | -
Acyl-CoA: diacylglycerol acyltransferase (18:4(5Z,9Z,12Z,15Z)) | 1,2-Diacyl-sn-glycerol (1-hexadecanoyl,2-(9Z)-octadecenoyl, 16:0/18:1(9Z)) + Coniferonyl-coa => CoA + Triacylglycerol (16:0/18:1(9Z)/18:4(5Z,9Z,12Z,15Z)) | cytosol | - | - | -
Triacylglycerol acylhydrolase (16:0/18:1(9Z)/18:4(5Z,9Z,12Z,15Z)) | H2O + Triacylglycerol (16:0/18:1(9Z)/18:4(5Z,9Z,12Z,15Z)) => 1,2-Diacyl-sn-glycerol (1-hexadecanoyl,2-(9Z)-octadecenoyl, 16:0/18:1(9Z)) + Coniferonic acid (18:4(5Z,9Z,12Z,15Z)) | cytosol | - | - | -
Betaine lipid synthase (3-amino-3-carboxypropyltransferase) (16:0/18:1(9Z)) | 1,2-Diacyl-sn-glycerol (1-hexadecanoyl,2-(9Z)-octadecenoyl, 16:0/18:1(9Z)) + S-Adenosyl-L-methionine => 5-Methylthioadenosine + Diacylglycerolhomoserine (16:0/18:1(9Z)) + H+ | cytosol | - | - | -
Betaine lipid synthase (trimethylase) (16:0/18:1(9Z)) | 3 S-Adenosyl-L-methionine + Diacylglycerolhomoserine (16:0/18:1(9Z)) => 3 S-Adenosyl-L-homocysteine + Diacylglyceryl-N,N,N-trimethylhomoserine (16:0/18:1(9Z)) + 3 H+ | cytosol | - | - | -
Oleate desaturase (16:0/18:2(9Z,12Z)) | Diacylglyceryl-N,N,N-trimethylhomoserine (16:0/18:1(9Z)) + 2 NADH + O2 => Diacylglyceryl-N,N,N-trimethylhomoserine (16:0/18:2(9Z,12Z)) + 2 H2O + 2 NAD+ | cytosol | - | - | -
Delta5 desaturase (16:0/18:3(5Z,9Z,12Z)) | Diacylglyceryl-N,N,N-trimethylhomoserine (16:0/18:2(9Z,12Z)) + 2 NADH + O2 => Diacylglyceryl-N,N,N-trimethylhomoserine (16:0/18:3(5Z,9Z,12Z)) + 2 H2O + 2 NAD+ | cytosol | - | - | -
Linoleate desaturase (16:0/18:4(5Z,9Z,12Z,15Z)) | Diacylglyceryl-N,N,N-trimethylhomoserine (16:0/18:3(5Z,9Z,12Z)) + 2 NADH + O2 => Diacylglyceryl-N,N,N-trimethylhomoserine (16:0/18:4(5Z,9Z,12Z,15Z)) + 2 H2O + 2 NAD+ | cytosol | - | - | -
1,2-diacyl-sn-glycerol acylhydrolase (16:0/18:1(9Z)) | 1,2-Diacyl-sn-glycerol (1-hexadecanoyl,2-(9Z)-octadecenoyl, 16:0/18:1(9Z)) + H2O => H+ + 1-monoacylglycerol (16:0) + Octadecenoate (18:1(9Z)) | cytosol | - | - | -
Diacylglycerol kinase (16:0/18:1(9Z)) | 1,2-Diacyl-sn-glycerol (1-hexadecanoyl,2-(9Z)-octadecenoyl, 16:0/18:1(9Z)) + ATP C10H12N5O13P3 => ADP C10H12N5O10P2 + H+ + 1-hexadecanoyl,2-(9Z)-octadecenoyl-sn-glycerol 3-phosphate | cytosol | - | - | -
Phosphatidate phosphatase (16:0/18:1(9Z)) | H2O + 1-hexadecanoyl,2-(9Z)-octadecenoyl-sn-glycerol 3-phosphate => 1,2-Diacyl-sn-glycerol (1-hexadecanoyl,2-(9Z)-octadecenoyl, 16:0/18:1(9Z)) + Phosphate | cytosol | - | - | -
Phospholipid: diacylglycerol acyltransferase (16:0) | 1,2-Diacyl-sn-glycerol (1-hexadecanoyl,2-(9Z)-octadecenoyl, 16:0/18:1(9Z)) + 1-(9Z)-octadecenoyl,2-hexadecanoyl-sn-glycerol 3-phosphate => 1-octadec-9-enoyl-sn-glycerol 3-phosphate + Triacylglycerol (16:0/18:1(9Z)/16:0) | cytosol | - | - | -
1-octadec-9-enoyl-sn-glycerol 3-phosphateO-acyltransferase ((9Z)-C18:1) (CoA substrate) | 1-octadec-9-enoyl-sn-glycerol 3-phosphate + (9Z)-octadecenoyl-coa => CoA + 1,2-di-(9Z)-octadecenoyl-sn-glycerol 3-phosphate | cytosol | - | - | -
Phosphatidate phosphatase (18:1(9Z)/18:1(9Z)) | H2O + 1,2-di-(9Z)-octadecenoyl-sn-glycerol 3-phosphate => 1,2-Diacyl-sn-glycerol (1,2-di-(9Z)-octadecenoyl, 18:1(9Z)/18:1(9Z)) + Phosphate | cytosol | - | - | -
Acyl-CoA: diacylglycerol acyltransferase (16:0) | 1,2-Diacyl-sn-glycerol (1,2-di-(9Z)-octadecenoyl, 18:1(9Z)/18:1(9Z)) + Palmitoyl-CoA (n-C16:0CoA) => CoA + Triacylglycerol (18:1(9Z)/18:1(9Z)/16:0) | cytosol | - | - | -
Triacylglycerol acylhydrolase (18:1(9Z)/18:1(9Z)/16:0) | H2O + Triacylglycerol (18:1(9Z)/18:1(9Z)/16:0) => 1,2-Diacyl-sn-glycerol (1,2-di-(9Z)-octadecenoyl, 18:1(9Z)/18:1(9Z)) + H+ + Hexadecanoate (n-C16:0) | cytosol | - | - | -
Acyl-CoA: diacylglycerol acyltransferase (18:0) | 1,2-Diacyl-sn-glycerol (1,2-di-(9Z)-octadecenoyl, 18:1(9Z)/18:1(9Z)) + Octadecanoyl-coa => CoA + Triacylglycerol (18:1(9Z)/18:1(9Z)/18:0) | cytosol | - | - | -
Triacylglycerol acylhydrolase (18:1(9Z)/18:1(9Z)/18:0) | H2O + Triacylglycerol (18:1(9Z)/18:1(9Z)/18:0) => 1,2-Diacyl-sn-glycerol (1,2-di-(9Z)-octadecenoyl, 18:1(9Z)/18:1(9Z)) + H+ + Octadecanoate (n-C18:0) | cytosol | - | - | -
Acyl-CoA: diacylglycerol acyltransferase (18:1(11Z)) | 1,2-Diacyl-sn-glycerol (1,2-di-(9Z)-octadecenoyl, 18:1(9Z)/18:1(9Z)) + (11Z)-octadecenoyl-coa => CoA + Triacylglycerol (18:1(9Z)/18:1(9Z)/18:1(11Z)) | cytosol | - | - | -
Triacylglycerol acylhydrolase (18:1(9Z)/18:1(9Z)/18:1(11Z)) | H2O + Triacylglycerol (18:1(9Z)/18:1(9Z)/18:1(11Z)) => 1,2-Diacyl-sn-glycerol (1,2-di-(9Z)-octadecenoyl, 18:1(9Z)/18:1(9Z)) + H+ + Octadecenoate (n-C18:1) | cytosol | - | - | -
Acyl-CoA: diacylglycerol acyltransferase (18:1(9Z)) | 1,2-Diacyl-sn-glycerol (1,2-di-(9Z)-octadecenoyl, 18:1(9Z)/18:1(9Z)) + (9Z)-octadecenoyl-coa => CoA + Triacylglycerol (18:1(9Z)/18:1(9Z)/18:1(9Z)) | cytosol | - | - | -
Triacylglycerol acylhydrolase (18:1(9Z)/18:1(9Z)/18:1(9Z)) | H2O + Triacylglycerol (18:1(9Z)/18:1(9Z)/18:1(9Z)) => 1,2-Diacyl-sn-glycerol (1,2-di-(9Z)-octadecenoyl, 18:1(9Z)/18:1(9Z)) + H+ + Octadecenoate (18:1(9Z)) | cytosol | - | - | -
Acyl-CoA: diacylglycerol acyltransferase (18:3(5Z,9Z,12Z)) | 1,2-Diacyl-sn-glycerol (1,2-di-(9Z)-octadecenoyl, 18:1(9Z)/18:1(9Z)) + Pinolenyl-coa => CoA + Triacylglycerol (18:1(9Z)/18:1(9Z)/18:3(5Z,9Z,12Z)) | cytosol | - | - | -
Triacylglycerol acylhydrolase (18:1(9Z)/18:1(9Z)/18:3(5Z,9Z,12Z)) | H2O + Triacylglycerol (18:1(9Z)/18:1(9Z)/18:3(5Z,9Z,12Z)) => 1,2-Diacyl-sn-glycerol (1,2-di-(9Z)-octadecenoyl, 18:1(9Z)/18:1(9Z)) + H+ + Pinolenic acid (18:3(5Z,9Z,12Z)) | cytosol | - | - | -
Acyl-CoA: diacylglycerol acyltransferase (18:4(5Z,9Z,12Z,15Z)) | 1,2-Diacyl-sn-glycerol (1,2-di-(9Z)-octadecenoyl, 18:1(9Z)/18:1(9Z)) + Coniferonyl-coa => CoA + Triacylglycerol (18:1(9Z)/18:1(9Z)/18:4(5Z,9Z,12Z,15Z)) | cytosol | - | - | -
Triacylglycerol acylhydrolase (18:1(9Z)/18:1(9Z)/18:4(5Z,9Z,12Z,15Z)) | H2O + Triacylglycerol (18:1(9Z)/18:1(9Z)/18:4(5Z,9Z,12Z,15Z)) => 1,2-Diacyl-sn-glycerol (1,2-di-(9Z)-octadecenoyl, 18:1(9Z)/18:1(9Z)) + Coniferonic acid (18:4(5Z,9Z,12Z,15Z)) | cytosol | - | - | -
Betaine lipid synthase (3-amino-3-carboxypropyltransferase) (18:1(9Z)/18:1(9Z)) | 1,2-Diacyl-sn-glycerol (1,2-di-(9Z)-octadecenoyl, 18:1(9Z)/18:1(9Z)) + S-Adenosyl-L-methionine => 5-Methylthioadenosine + Diacylglycerolhomoserine (18:1(9Z)/18:1(9Z)) + H+ | cytosol | - | - | -
Betaine lipid synthase (trimethylase) (18:1(9Z)/18:1(9Z)) | 3 S-Adenosyl-L-methionine + Diacylglycerolhomoserine (18:1(9Z)/18:1(9Z)) => 3 S-Adenosyl-L-homocysteine + Diacylglyceryl-N,N,N-trimethylhomoserine (18:1(9Z)/18:1(9Z)) + 3 H+ | cytosol | - | - | -
Oleate desaturase (18:1(9Z)/18:2(9Z,12Z)) (DGTS) | Diacylglyceryl-N,N,N-trimethylhomoserine (18:1(9Z)/18:1(9Z)) + 2 NADH + O2 => Diacylglyceryl-N,N,N-trimethylhomoserine (18:1(9Z)/18:2(9Z,12Z)) + 2 H2O + 2 NAD+ | cytosol | - | - | -
Delta5 desaturase (18:1(9Z)/18:3(5Z,9Z,12Z)) (DGTS) | Diacylglyceryl-N,N,N-trimethylhomoserine (18:1(9Z)/18:2(9Z,12Z)) + 2 NADH + O2 => Diacylglyceryl-N,N,N-trimethylhomoserine (18:1(9Z)/18:3(5Z,9Z,12Z)) + 2 H2O + 2 NAD+ | cytosol | - | - | -
Linoleate desaturase (18:1(9Z)/18:4(5Z,9Z,12Z,15Z)) (DGTS) | Diacylglyceryl-N,N,N-trimethylhomoserine (18:1(9Z)/18:3(5Z,9Z,12Z)) + 2 NADH + O2 => Diacylglyceryl-N,N,N-trimethylhomoserine (18:1(9Z)/18:4(5Z,9Z,12Z,15Z)) + 2 H2O + 2 NAD+ | cytosol | - | - | -
Linoleate desaturase (18:2(9Z,12Z)/18:4(5Z,9Z,12Z,15Z)) | Diacylglyceryl-N,N,N-trimethylhomoserine (18:1(9Z)/18:4(5Z,9Z,12Z,15Z)) + 2 NADH + O2 => Diacylglyceryl-N,N,N-trimethylhomoserine (18:2(9Z,12Z)/18:4(5Z,9Z,12Z,15Z)) + 2 H2O + 2 NAD+ | cytosol | - | - | -
Linoleate desaturase (18:3(9Z,12Z,15Z)/18:4(5Z,9Z,12Z,15Z)) | Diacylglyceryl-N,N,N-trimethylhomoserine (18:2(9Z,12Z)/18:4(5Z,9Z,12Z,15Z)) + 2 NADH + O2 => Diacylglyceryl-N,N,N-trimethylhomoserine (18:3(9Z,12Z,15Z)/18:4(5Z,9Z,12Z,15Z)) + 2 H2O + 2 NAD+ | cytosol | - | - | -
Oleate desaturase (18:2(9Z,12Z)/18:3(5Z,9Z,12Z)) (DGTS) | Diacylglyceryl-N,N,N-trimethylhomoserine (18:1(9Z)/18:3(5Z,9Z,12Z)) + 2 NADH + O2 => Diacylglyceryl-N,N,N-trimethylhomoserine (18:2(9Z,12Z)/18:3(5Z,9Z,12Z)) + 2 H2O + 2 NAD+ | cytosol | - | - | -
Oleate desaturase (18:2(9Z,12Z)/18:4(5Z,9Z,12Z,15Z)) | Diacylglyceryl-N,N,N-trimethylhomoserine (18:2(9Z,12Z)/18:3(5Z,9Z,12Z)) + 2 NADH + O2 => Diacylglyceryl-N,N,N-trimethylhomoserine (18:2(9Z,12Z)/18:4(5Z,9Z,12Z,15Z)) + 2 H2O + 2 NAD+ | cytosol | - | - | -
Linoleate desaturase (18:3(9Z,12Z,15Z)/18:3(5Z,9Z,12Z)) | Diacylglyceryl-N,N,N-trimethylhomoserine (18:2(9Z,12Z)/18:3(5Z,9Z,12Z)) + 2 NADH + O2 => Diacylglyceryl-N,N,N-trimethylhomoserine (18:3(9Z,12Z,15Z)/18:3(5Z,9Z,12Z)) + 2 H2O + 2 NAD+ | cytosol | - | - | -
Linoleate desaturase (18:3(9Z,12Z,15Z)/18:4(5Z,9Z,12Z,15Z)) | Diacylglyceryl-N,N,N-trimethylhomoserine (18:3(9Z,12Z,15Z)/18:3(5Z,9Z,12Z)) + 2 NADH + O2 => Diacylglyceryl-N,N,N-trimethylhomoserine (18:3(9Z,12Z,15Z)/18:4(5Z,9Z,12Z,15Z)) + 2 H2O + 2 NAD+ | cytosol | - | - | -
Oleate desaturase (18:2(9Z,12Z)/18:2(9Z,12Z)) | Diacylglyceryl-N,N,N-trimethylhomoserine (18:1(9Z)/18:2(9Z,12Z)) + 2 NADH + O2 => Diacylglyceryl-N,N,N-trimethylhomoserine (18:2(9Z,12Z)/18:2(9Z,12Z)) + 2 H2O + 2 NAD+ | cytosol | - | - | -
Delta5 desaturase (18:2(9Z,12Z)/18:3(5Z,9Z,12Z)) | Diacylglyceryl-N,N,N-trimethylhomoserine (18:2(9Z,12Z)/18:2(9Z,12Z)) + 2 NADH + O2 => Diacylglyceryl-N,N,N-trimethylhomoserine (18:2(9Z,12Z)/18:3(5Z,9Z,12Z)) + 2 H2O + 2 NAD+ | cytosol | - | - | -
Oleate desaturase (18:2(9Z,12Z)/18:1(9Z)) | Diacylglyceryl-N,N,N-trimethylhomoserine (18:1(9Z)/18:1(9Z)) + 2 NADH + O2 => Diacylglyceryl-N,N,N-trimethylhomoserine (18:2(9Z,12Z)/18:1(9Z)) + 2 H2O + 2 NAD+ | cytosol | - | - | -
Oleate desaturase (18:2(9Z,12Z)/18:2(9Z,12Z)) | Diacylglyceryl-N,N,N-trimethylhomoserine (18:2(9Z,12Z)/18:1(9Z)) + 2 NADH + O2 => Diacylglyceryl-N,N,N-trimethylhomoserine (18:2(9Z,12Z)/18:2(9Z,12Z)) + 2 H2O + 2 NAD+ | cytosol | - | - | -
Linoleate desaturase (18:3(9Z,12Z,15Z)/18:1(9Z)) | Diacylglyceryl-N,N,N-trimethylhomoserine (18:2(9Z,12Z)/18:1(9Z)) + 2 NADH + O2 => Diacylglyceryl-N,N,N-trimethylhomoserine (18:3(9Z,12Z,15Z)/18:1(9Z)) + 2 H2O + 2 NAD+ | cytosol | - | - | -

Subsystem: Glycerolipid metabolism